Aromatic Compound degradation in Lactobacillus jensenii
Subsystem of GEM_coregene_L_jensenii_in_MRS (Wannesvb/2025_GEMS_syncom_vagina), a genome-scale metabolic model of Lactobacillus jensenii. It holds 3 reactions.
The model file names no subsystems; reactions are grouped by the subsystem or pathway that their identifiers have in BiGG, VMH, KEGG or MetaCyc, so a group may be only a fragment of its pathway.

1. Benzoylsuccinyl-CoA thiolase
   CoA + 4 H+ + O-Succinylbenzoyl-CoA <=> Benzoyl-CoA + Succinyl-CoA  (cytosol)

2. Succinyl:benzoate CoA transferase
   Benzoate + 4 H+ + Succinyl-CoA <=> Benzoyl-CoA + Succinate  (cytosol)

3. Benzaldehyde dehydrogenase, EC 1.2.1.28, 1.2.1.29
   Benzaldehyde + H2O + NAD+ <=> Benzoate + 2 H+ + NADH  (cytosol)